2016_01_18_meoh_models (marichards/methanococcus): Coenzyme M Biosynthesis
Organism: an organism or community that the file does not name
5 reactions and 5 genes.

1. (2R)-O-phospho-3-sulfolactate sulfo-lyase, EC 4.4.1.19
   Sulfite + Phosphoenolpyruvate -> (2R)-Phosphosulfolactate  (cytosol)
   Genes: mmp0273

2. (R)-2-phospho-3-sulfolactate phosphohydrolase, EC 3.1.3.71
   H2O + (2R)-Phosphosulfolactate -> H+ + Phosphate + (2R)-3-Sulfolactate  (cytosol)
   Genes: mmp0161

3. (R)-2-hydroxyacid:NAD+ oxidoreductase, EC 1.1.1.272
   NAD + (2R)-3-Sulfolactate <-> H+ + NADH + 3-Sulfopyruvate  (cytosol)
   Genes: mmp1133

4. sulfopyruvate carboxy-lyase, EC 4.1.1.79
   H+ + 3-Sulfopyruvate -> CO2 + Sulfoacetaldehyde  (cytosol)
   Genes: mmp0411 and mmp1689

5. Coenzyme M synthesis
   H2S + H2 + Sulfoacetaldehyde -> H2O + CoM  (cytosol)